A KEGG organism pathway
Organism: Colwellia sp. Arc7-635 (Prokaryotes > Bacteria > other Gammaproteobacteria > Colwellia)
Projected from a reference pathway through KEGG orthologs, so not all of it need apply to this organism.

Reactions
- O-1-Alk-1-enyl-2-acyl-sn-glycero-3-phosphoethanolamine => 1-(1-Alkenyl)-sn-glycero-3-phosphoethanolamine. O-1-Alk-1-enyl-2-acyl-sn-glycero-3-phosphoethanolamine + H2O <=> 1-(1-Alkenyl)-sn-glycero-3-phosphoethanolamine + Carboxylate (R07379, EC 3.1.1.4). Catalysed by phospholipase A1/A2: EKO29_20130.
- 1-Radyl-2-acyl-sn-glycero-3-phosphocholine => 1-Organyl-2-lyso-sn-glycero-3-phosphocholine. 1-Radyl-2-acyl-sn-glycero-3-phosphocholine + H2O <=> 1-Organyl-2-lyso-sn-glycero-3-phosphocholine + Carboxylate (R07387, EC 3.1.1.4). Catalysed by phospholipase A1/A2: EKO29_20130.
- Acylglycerone phosphate => O-Alkylglycerone phosphate. Acylglycerone phosphate + Long-chain alcohol <=> O-Alkylglycerone phosphate + Long-chain acid anion (R04311, EC 2.5.1.26). Catalysed by alkyldihydroxyacetonephosphate synthase: EKO29_12925.

This pathway is Ether lipid metabolism - Colwellia sp. Arc7-635.
KEGG pathway cov00565
Class: Metabolism > Lipid metabolism
